Path2Models BMID000000141831: Methane metabolism
Organism: Saccharophagus degradans (strain 2-40 / ATCC 43961 / DSM 17024)
23 reactions and 46 genes.
The model assigns no subsystems; reactions are grouped by the KEGG pathway of their KEGG reaction, so a group may be only a fragment of its pathway. Arrows are two-way because the pipeline did not curate directions.

- D-fructofuranose 1,6-bisphosphate(4-) <-> D-glyceraldehyde 3-phosphate + glycerone phosphate in the intracellular. D-fructose-1,6-bisphosphate D-glyceraldehyde-3-phosphate-lyase (glycerone-phosphate-forming) (EC 4.1.2.13), encoded by fbaA [Sde_1277] or fbaA [Sde_3279] or MetaCyc_GI2M_1295_MONOMER or MetaCyc_GI2M_3329_MONOMER.
- H(+) + D-fructofuranose 1,6-bisphosphate(4-) + ADP <-> ATP + beta-D-fructofuranose 6-phosphate(2-) in the intracellular. ATP:D-fructose-6-phosphate 1-phosphotransferase (EC 2.7.1.11), encoded by SDE_RS04940 [Sde_0935] or SDE_RS06700 [Sde_1278] or SDE_RS17160 [Sde_3278] or MetaCyc_GI2M_946_MONOMER.
- H2O + D-fructofuranose 1,6-bisphosphate(4-) <-> beta-D-fructofuranose 6-phosphate(2-) + phosphate in the intracellular. D-Fructose-1,6-bisphosphate 1-phosphohydrolase (EC 3.1.3.11), encoded by SDE_RS06700 [Sde_1278] or SDE_RS17160 [Sde_3278] or SDE_RS04940 [Sde_0935] or MetaCyc_GI2M_1296_MONOMER.
- H(+) + NADH(2-) + oxaloacetate <-> NAD(+) + (S)-malate in the intracellular. (S)-malate:NAD+ oxidoreductase (EC 1.1.1.299, 1.1.1.37, 1.1.1.38), encoded by SDE_RS08685 [Sde_1659] or MetaCyc_GI2M_1687_MONOMER.
- H(+) + NADH(2-) + 3-phospho-hydroxypyruvate <-> 3-phospho-D-glycerate + NAD(+) in the intracellular. 3-Phospho-D-glycerate:NAD+ 2-oxidoreductase (EC 1.1.1.95), encoded by SDE_RS06990 [Sde_1333] or serA [Sde_3388] or MetaCyc_GI2M_1353_MONOMER or MetaCyc_GI2M_3438_MONOMER.
- 3-phospho-D-glycerate <-> 2-phospho-D-glycerate in the intracellular. 2-Phospho-D-glycerate 2,3-phosphomutase (EC 5.4.2.1, 5.4.2.4), encoded by gpmI [Sde_0494] or SDE_RS10825 [Sde_2062] or MetaCyc_GI2M_465_MONOMER or MetaCyc_GI2M_636_MONOMER or MetaCyc_GI2M_2064_MONOMER or MetaCyc_GI2M_498_MONOMER or MetaCyc_GI2M_2099_MONOMER.
- H2O + phosphoenolpyruvate <-> 2-phospho-D-glycerate in the intracellular. 2-phospho-D-glycerate hydro-lyase (phosphoenolpyruvate-forming) (EC 4.2.1.11), encoded by eno [Sde_1245] or MetaCyc_GI2M_1230_MONOMER or MetaCyc_GI2M_1263_MONOMER.
- H(+) + NADH(2-) + S-formylglutathionate(1-) <-> S-(hydroxymethyl)glutathione(1-) + NAD(+) in the intracellular. S-(hydroxymethyl)glutathione dehydrogenase (EC 1.-.-.-, 1.1.1.284), encoded by SDE_RS00270 [Sde_0052].
- H(+) + NADH(2-) + formaldehyde <-> methanol + NAD(+) in the intracellular. methanol:NAD+ oxidoreductase (EC 1.1.1.244), encoded by SDE_RS04385 [Sde_0830] or katG [Sde_3888].
- hydrogen peroxide + formaldehyde <-> methanol + dioxygen in the intracellular. Methanol:oxygen oxidereductase (EC 1.1.3.13), encoded by SDE_RS04385 [Sde_0830] or katG [Sde_3888].
- 2 H(+) + 2 ferrocytochrome c + formaldehyde <-> methanol + 2 ferricytochrome c in the intracellular. methanol:ferricytochrome-c oxidoreductase (EC 1.1.2.7), encoded by SDE_RS04385 [Sde_0830] or katG [Sde_3888].
- 2-oxoglutarate + O-phospho-L-serine <-> 3-phospho-hydroxypyruvate + L-glutamate in the intracellular. 3-Phosphoserine:2-oxoglutarate aminotransferase (EC 2.6.1.52), encoded by SDE_RS06985 [Sde_1332] or MetaCyc_GI2M_1352_MONOMER.
- H2O + O-phospho-L-serine <-> L-serine + phosphate in the intracellular. O-phospho-L-serine phosphohydrolase (EC 3.1.3.2, 3.1.3.26, 3.1.3.3, 3.1.3.8), encoded by serB [Sde_1075] or thrH [Sde_1670] or MetaCyc_GI2M_1053_MONOMER or MetaCyc_GI2M_1087_MONOMER.
- (6R)-5,10-methylenetetrahydrofolate + H2O + glycine <-> L-serine + (6S)-5,6,7,8-tetrahydrofolate in the intracellular. 5,10-Methylenetetrahydrofolate:glycine hydroxymethyltransferase (EC 2.1.2.1), encoded by glyA [Sde_0417] or gcvT [Sde_0338] or MetaCyc_GI2M_421_MONOMER.
- H2O + glycine + 5,10-methylenetetrahydromethanopterin(3-) <-> L-serine + 5,6,7,8-tetrahydromethanopterin(3-) in the intracellular. 5,10-methylenetetrahydromethanopterin:glycine hydroxymethyltransferase (EC 2.1.2.-, 2.1.2.1), encoded by glyA [Sde_0417].
- L-serine + glyoxylate <-> glycine + 3-hydroxypyruvate in the intracellular. L-Serine:glyoxylate aminotransferase (EC 2.6.1.45), encoded by glyA [Sde_0417].
- H(+) + oxaloacetate + phosphate <-> CO(2) + H2O + phosphoenolpyruvate in the intracellular. phosphate:oxaloacetate carboxy-lyase (adding phosphate;phosphoenolpyruvate-forming) (EC 4.1.1.31), encoded by ppc [Sde_3380] or pckA [Sde_0992].
- H(+) + CO(2) + reduced ferredoxin + acetyl-CoA(4-) <-> CoA + oxidized ferredoxin + pyruvate in the intracellular. pyruvate:ferredoxin 2-oxidoreductase (CoA-acetylating) (EC 1.2.7.-, 1.2.7.1), encoded by lpdA [Sde_2104] or aceF [Sde_2572] or aceE [Sde_2573].
- H2O + pyruvate + ATP <-> 2 H(+) + AMP + phosphoenolpyruvate + phosphate in the intracellular. ATP:pyruvate,water phosphotransferase (EC 2.7.9.2), encoded by pyk [Sde_1308].
- H2O + S-formylglutathionate(1-) <-> H(+) + formate + glutathione in the intracellular. S-Formylglutathione hydrolase (EC 3.1.2.12), encoded by fghA [Sde_0051].
- CoA + acetyl phosphate(2-) <-> acetyl-CoA(4-) + phosphate in the intracellular. acetyl-CoA:phosphate acetyltransferase (EC 2.3.1.8), no gene assigned.
- diphosphate(3-) + AMP + acetyl-CoA(4-) <-> CoA + acetate + ATP in the intracellular. Acetate:CoA ligase (AMP-forming) (EC 6.2.1.1), encoded by acs [Sde_1067] or MetaCyc_GI2M_6_MONOMER or MetaCyc_GI2M_1079_MONOMER.
- acetyl phosphate(2-) + ADP <-> acetate + ATP in the intracellular. ATP:acetate phosphotransferase (EC 2.7.2.1, 2.7.2.15), no gene assigned.

Genes: fbaA, MetaCyc_GI2M_1295_MONOMER, MetaCyc_GI2M_3329_MONOMER, eno, MetaCyc_GI2M_1230_MONOMER, MetaCyc_GI2M_1263_MONOMER, gpmI, SDE_RS10825, MetaCyc_GI2M_465_MONOMER, MetaCyc_GI2M_636_MONOMER, MetaCyc_GI2M_2064_MONOMER, MetaCyc_GI2M_498_MONOMER, MetaCyc_GI2M_2099_MONOMER, SDE_RS04940, SDE_RS06700, SDE_RS17160, MetaCyc_GI2M_946_MONOMER, MetaCyc_GI2M_1296_MONOMER, acs, MetaCyc_GI2M_6_MONOMER, MetaCyc_GI2M_1079_MONOMER, SDE_RS08685, MetaCyc_GI2M_1687_MONOMER, SDE_RS06990, serA, MetaCyc_GI2M_1353_MONOMER, MetaCyc_GI2M_3438_MONOMER, SDE_RS06985, MetaCyc_GI2M_1352_MONOMER, serB, thrH, MetaCyc_GI2M_1053_MONOMER, MetaCyc_GI2M_1087_MONOMER, glyA, gcvT, MetaCyc_GI2M_421_MONOMER, ppc, pckA, fghA, SDE_RS00270, SDE_RS04385, katG, lpdA, aceF, aceE, pyk